Lactobacillus acidophilus DSM 20079 = JCM 1132 = NBRC 13951 (Tjmoutinho/Lactobacillus): Arginine and proline metabolism
Organism: Lactobacillus acidophilus DSM 20079 = JCM 1132 = NBRC 13951 = CIP 76.13
6 reactions and 5 genes.
The model file names no subsystems; reactions are grouped by the subsystem or pathway that their identifiers have in BiGG, VMH, KEGG or MetaCyc, so a group may be only a fragment of its pathway.

1. L-glutamate 5-semialdehyde dehydratase (spontaneous)
   L-Glutamate5-semialdehyde -> H2O + H+ + 1-Pyrroline-5-carboxylate  (cytosol)

2. gamma-glutamyl-gamma aminobutyric acid dehydrogenase, EC 1.2.1.-
   H2O + NADP + gamma-glutamyl-gamma-butyraldehyde -> NADPH + 2 H+ + gamma-Glutamyl-GABA  (cytosol)
   Genes: 1423717_._3_._peg_._235

3. L-Arginine amidinohydrolase, EC 3.5.3.1
   H2O + L-Arginine -> Ornithine + Urea  (cytosol)
   Genes: 1423717_._3_._peg_._538 or 1423717_._3_._peg_._739

4. L-ornithine carboxy-lyase (putrescine-forming), EC 4.1.1.17
   Ornithine + H+ -> CO2 + Putrescine  (cytosol)
   Genes: 1423717_._3_._peg_._371 or 1423717_._3_._peg_._229

5. 4-aminobutanal:NAD+ 1-oxidoreductase, EC 1.2.1.-, 1.2.1.19, 1.2.1.3
   H2O + NAD + 4-Aminobutanal -> NADH + 2 H+ + GABA  (cytosol)
   Genes: 1423717_._3_._peg_._235

6. rxn05126, EC 1.2.1.-
   H2O + NAD + gamma-glutamyl-gamma-butyraldehyde -> NADH + 2 H+ + gamma-Glutamyl-GABA  (cytosol)
   Genes: 1423717_._3_._peg_._235

Genes: 1423717_._3_._peg_._371, 1423717_._3_._peg_._229, 1423717_._3_._peg_._235, 1423717_._3_._peg_._538, 1423717_._3_._peg_._739